# Starch and sucrose metabolism - Streptococcus suis JS14 (serotype 14)
KEGG pathway sui00500
Organism: Streptococcus suis JS14 (serotype 14) (Prokaryotes > Bacteria > Bacilli > Streptococcus)
Projected from a reference pathway through KEGG orthologs, so not all of it need apply to this organism.
Class: Metabolism > Carbohydrate metabolism

Glycogen biosynthesis, glucose-1P => glycogen/starch (module M00854, complete in this genome)
(1) D-Glucose 1-phosphate => UDP-glucose. UTP + D-Glucose 1-phosphate <=> Diphosphate + UDP-glucose (R00289, EC 2.7.7.9). Catalysed by UTP--glucose-1-phosphate uridylyltransferase: SSUJS14_1998.
(2) UDP-glucose => Amylose. Reaction R00292. No gene is listed for this step.
(3) From the substrate of step 1: D-Glucose 1-phosphate => ADP-glucose. ATP + D-Glucose 1-phosphate <=> Diphosphate + ADP-glucose (R00948, EC 2.7.7.27). Catalysed by glucose-1-phosphate adenylyltransferase: SSUJS14_0997, SSUJS14_0998.
(4) ADP-glucose => Amylose. ADP-glucose + Amylose <=> ADP + Amylose (R02421, EC 2.4.1.21). Catalysed by starch synthase: SSUJS14_0999.
(5) Amylose <=> Starch (R02110, EC 2.4.1.18). Catalysed by 1,4-alpha-glucan branching enzyme: SSUJS14_1000.

Glycogen degradation, glycogen => glucose-6P (module M00855, complete in this genome)
(1) Starch => D-Glucose 1-phosphate. Starch + Orthophosphate <=> Amylose + D-Glucose 1-phosphate (R02111, EC 2.4.1.1). Catalysed by glycogen phosphorylase: glgP (SSUJS14_0363), SSUJS14_1414; 4-alpha-glucanotransferase: SSUJS14_0362, SSUJS14_2083; pullulanase: SSUJS14_2089.
(2) D-Glucose 1-phosphate <=> D-Glucose 6-phosphate (R08639, EC 5.4.2.2). Catalysed by phosphoglucomutase: SSUJS14_0775.

Further reactions
- D-Glucose => D-Glucose 6-phosphate. ATP + D-Glucose <=> ADP + D-Glucose 6-phosphate (R00299, EC 2.7.1.2). Catalysed by glucokinase: SSUJS14_0914.
- D-Glucose 6-phosphate <=> D-Fructose 6-phosphate (R00771, EC 5.3.1.9). Catalysed by glucose-6-phosphate isomerase: pgi (SSUJS14_2006).
- alpha,alpha'-Trehalose 6-phosphate => D-Glucose + D-Glucose 6-phosphate. H2O + alpha,alpha'-Trehalose 6-phosphate <=> D-Glucose + D-Glucose 6-phosphate (R00837, EC 3.2.1.93). Catalysed by trehalose-6-phosphate hydrolase: SSUJS14_0221.
- alpha,alpha-Trehalose => alpha,alpha'-Trehalose 6-phosphate. alpha,alpha-Trehalose + Protein N(pi)-phospho-L-histidine <=> alpha,alpha'-Trehalose 6-phosphate + Protein histidine (R02780, EC 2.7.1.201). Catalysed by sugar PTS system EIIA component: SSUJS14_0366; trehalose PTS system EIIBC or EIIBCA component: SSUJS14_0222.
- Cellobiose => D-Glucose. Cellobiose + H2O <=> 2 D-Glucose (R00306, EC 3.2.1.21). Catalysed by beta-glucosidase: SSUJS14_2096, SSUJS14_2098.
- Cellobiose => 6-Phospho-beta-D-glucosyl-(1,4)-D-glucose. Protein N(pi)-phospho-L-histidine + Cellobiose <=> Protein histidine + 6-Phospho-beta-D-glucosyl-(1,4)-D-glucose (R11172, EC 2.7.1.205). Catalysed by cellobiose PTS system EIIA component: SSUJS14_0798, SSUJS14_2027; cellobiose PTS system EIIB component: SSUJS14_0799, SSUJS14_2028, SSUJS14_2030; cellobiose PTS system EIIC component: SSUJS14_0204, SSUJS14_0800, SSUJS14_2025.
- 6-Phospho-beta-D-glucosyl-(1,4)-D-glucose => D-Glucose 6-phosphate + D-Glucose. 6-Phospho-beta-D-glucosyl-(1,4)-D-glucose + H2O <=> D-Glucose + D-Glucose 6-phosphate (R00839, EC 3.2.1.86). Catalysed by 6-phospho-beta-glucosidase: SSUJS14_2035; 6-phospho-beta-glucosidase: SSUJS14_0181, SSUJS14_1458.
- Cellodextrin => Cellobiose + D-Glucose. Cellodextrin + (n-2) H2O <=> (n-2) D-Glucose + Cellobiose (R02887, EC 3.2.1.21). Catalysed by beta-glucosidase: SSUJS14_2096, SSUJS14_2098.
- Maltose => Maltose 6'-phosphate. Protein N(pi)-phospho-L-histidine + Maltose <=> Protein histidine + Maltose 6'-phosphate (R04111, EC 2.7.1.208). Catalysed by sugar PTS system EIIA component: SSUJS14_0366.
- Maltose 6'-phosphate => Maltose. Maltose 6'-phosphate + H2O <=> Maltose + Orthophosphate (R10486, EC 3.1.3.90). Catalysed by maltose 6'-phosphate phosphatase: SSUJS14_0365.
- Maltose => D-Glucose + Amylose. Amylose + n D-Glucose <=> n Maltose (R05196, EC 2.4.1.25). Catalysed by 4-alpha-glucanotransferase: SSUJS14_0362, SSUJS14_2083.
- Sucrose => D-Glucose + D-Fructose. Sucrose + H2O <=> D-Fructose + D-Glucose (R00801, EC 3.2.1.26). Catalysed by beta-fructofuranosidase: SSUJS14_1298, SSUJS14_1780.
- D-Fructose => D-Fructose 6-phosphate. ATP + D-Fructose <=> ADP + D-Fructose 6-phosphate (R00760, EC 2.7.1.4). Catalysed by fructokinase: SSUJS14_1778.
- Sucrose <=> D-Fructose + D-Glucose 1-phosphate. Sucrose + Orthophosphate <=> D-Fructose + D-Glucose 1-phosphate (R00803, EC 2.4.1.7). Catalysed by sucrose phosphorylase: SSUJS14_1521.
- Sucrose => Sucrose 6-phosphate. Sucrose + Protein N(pi)-phospho-L-histidine <=> Sucrose 6-phosphate + Protein histidine (R00811, EC 2.7.1.211). Catalysed by sucrose PTS system EIIBCA or EIIBC component: SSUJS14_1779, SSUJS14_1891.
- Sucrose 6-phosphate => D-Fructose + D-Glucose 6-phosphate. Sucrose 6-phosphate + H2O <=> D-Fructose + D-Glucose 6-phosphate (R03921, EC 3.2.1.26). Catalysed by beta-fructofuranosidase: SSUJS14_1298, SSUJS14_1780.
- beta-D-Glucoside => D-Glucose. beta-D-Glucoside + H2O <=> D-Glucose + ROH (R03527, EC 3.2.1.21). Catalysed by beta-glucosidase: SSUJS14_2096, SSUJS14_2098.

Modules complete in this genome
- Glycogen degradation, glycogen => glucose-6P (M00855)
- Glycogen biosynthesis, glucose-1P => glycogen/starch (M00854)
